One subsystem of AGORA2 Streptococcus mutans TCI 125, a genome-scale metabolic model of Streptococcus mutans TCI 125, version 2.01: 4 reactions and 5 genes.

1. Retinol Dehydrogenase (All-Trans), EC 1.1.1.1, 1.1.1.105
   NAD+ + All-trans-Retinol <=> H+ + NADH + All-trans-Retinal  (cytosol)
   Genes: K75_RS0108160 or K75_RS0100655

2. Retinol Isomerase (11-Cis), EC 5.2.1.7
   All-trans-Retinol <=> 11-cis-retinol  (cytosol)
   Genes: WP_002271263.1

3. Long-Chain-Alcohol O-Fatty-Acyltransferase, EC 2.3.1.75, 2.3.1.76, 2.3.1.135
   Palmitoyl-CoA (n-C16:0CoA) + 11-cis-retinol <=> 11-Cis-Retinyl-Palmitate + CoA  (cytosol)
   Genes: K75_RS0104615 or pta [WP_002267685.1]

4. Acyl-CoA:retinol O-acyltransferase
   Acyl coenzyme A + All-trans-Retinol <=> Retinyl Ester + CoA + H+  (cytosol)
   Genes: pta [WP_002267685.1] or K75_RS0104615

Genes: K75_RS0104615, pta, K75_RS0108160, K75_RS0100655, WP_002271263.1

Subsystem: Vitamin A metabolism